De Novo Triacylglycerol Biosynthesis TG(i-22:0/8:0/a-25:0) (SMP0165299, PW166968)

Organism: Bos taurus
Category: Metabolite Pathway / Metabolic
Propagated by homology from SMP0041944

Summary:
A triglyceride (TG, triacylglycerol, TAG, or triacylglyceride) is an ester derived from glycerol and three fatty acids. Triglycerides are the main constituents of body fat in humans and other animals, as well as vegetable fat. They are also present in the blood to enable the bidirectional transference of adipose fat and blood glucose from the liver, and are a major component of human skin oils. (Wikipedia) De novo biosynthesis of triglycerides is also known as the phosphatidic acid pathway, and it is mainly associated with the liver and adipose tissue. All membrane-localized enzymes are coloured dark green in the image. First, dihydroxyacetone phosphate (or glycerone phosphate) from glycolysis is used by the cytosolic enzyme glycerol-3-phosphate dehydrogenase [NAD(+)] to synthesize sn-glycerol 3-phosphate. Second, the mitochondrial outer membrane enzyme glycerol-3-phosphate acyltransferase esterifies an acyl-group to the sn-1 position of sn-glycerol 3-phosphate to form 1-acyl-sn-glycerol 3-phosphate (lysophosphatidic acid or LPA). The next three steps are localized to the endoplasmic reticulum membrane. The enzyme 1-acyl-sn-glycerol-3-phosphate acyltransferase converts LPA into phosphatidic acid (1,2-diacyl-sn-glycerol 3-phosphate) by esterifying an acyl-group to the sn-2 position of the glycerol backbone. Next, magnesium-dependent phosphatidate phosphatase catalyzes the conversion of phosphatidic acid into diacylglycerol. Last, the enzyme diacylglycerol O-acyltransferase synthesizes triacylglycerol from diacylglycerol and a fatty acyl-CoA.

Proteins:
Glycerol-3-phosphate dehydrogenase [NAD(+)], cytoplasmic (GPD1, Q5EA88)

Metabolites:
Anteisopentacosanoyl-CoA; Coenzyme A; DG(i-22:0/8:0/0:0); Dihydroxyacetone phosphate; Glycerol 3-phosphate; Hydrogen Ion; Isodocosanoyl-CoA; LysoPA(i-22:0/0:0); NAD; NADH; Octanoyl-CoA; PA(i-22:0/8:0); Phosphate; TG(i-22:0/8:0/a-25:0); Water

Reactions among these elements:
1. Dihydroxyacetone phosphate + NADH => Glycerol 3-phosphate + NAD; catalysed by Glycerol-3-phosphate dehydrogenase [NAD(+)], cytoplasmic (GPD1)
2. Isodocosanoyl-CoA + Glycerol 3-phosphate => Coenzyme A + LysoPA(i-22:0/0:0); catalysed by Glycerol-3-phosphate acyltransferase (GNPAT)
3. LysoPA(i-22:0/0:0) + Octanoyl-CoA => Coenzyme A + PA(i-22:0/8:0); catalysed by 1-Acyl-sn-glycerol-3-phosphate acyltransferase
4. PA(i-22:0/8:0) + Water => DG(i-22:0/8:0/0:0) + Phosphate; catalysed by Phosphatidate phosphatase
5. DG(i-22:0/8:0/0:0) + Anteisopentacosanoyl-CoA => TG(i-22:0/8:0/a-25:0) + Coenzyme A; catalysed by Diacylglycerol O-acyltransferase

References:
PMID 16305752, PMID 16276094, PMID 11860120, PMID 19393038, PMID 11827942, PMID 12077321